Path2Models BMID000000140762: Styrene degradation
Organism: Chlorobium phaeobacteroides (strain DSM 266)
2 reactions and 2 genes.
The model assigns no subsystems; reactions are grouped by the KEGG pathway of their KEGG reaction, so a group may be only a fragment of its pathway. Arrows are two-way because the pipeline did not curate directions.

reaction | equation | compartment | EC | gene rule | PMID
MNXR652_i: Phenylacetaldehyde:NAD+ oxidoreductase | H2O + phenylacetaldehyde + NAD(+) <=> 2 H(+) + NADH(2-) + phenylacetate | intracellular | 1.2.1.39, 1.2.1.5 | Cpha266_2158 | -
MNXR2339_i: 4-fumarylacetoacetate fumarylhydrolase | H2O + 4-fumarylacetoacetate(2-) <=> H(+) + acetoacetate + fumarate(2-) | intracellular | 3.7.1.2 | MetaCyc_GHX4_1363_MONOMER | -